One subsystem of AGORA2 Clostridioides difficile QCD 63q42, a genome-scale metabolic model of Clostridioides difficile QCD 63q42, version 2.01: 109 reactions and 8 genes.

1. 10-methyl-undecanoyl-ACPmalonyl-[acyl-carrier-protein] C-acyltransferase (decarboxylating), EC 2.3.1.41
   10-methyl-undecanoyl-ACP + H+ + Malonyl-[acyl-carrier protein] → 12-methyl-3-oxo-tridecanoyl-ACP + acyl carrier protein + CO2  (cytosol)
   Genes: QAB_RS0207565 and QAB_RS0207590

2. 12-methyl-3-oxo-tridecanoyl-ACPNADP+ oxidoreductase, EC 1.1.1.100
   12-methyl-3-oxo-tridecanoyl-ACP + H+ + NADPH ⇌ 12-methyl-3-hydroxy-tridecanoyl-ACP + NADP+  (cytosol)
   Genes: QAB_RS0207580 or QAB_RS0215310 or QAB_RS0202730

3. 12-methyl-tridecanoyl-ACPmalonyl-[acyl-carrier-protein] C-acyltransferase (decarboxylating), EC 2.3.1.41
   12-methyl-tridecanoyl-ACP + H+ + Malonyl-[acyl-carrier protein] → 14-methyl-3-oxo-pentadecanoyl-ACP + acyl carrier protein + CO2  (cytosol)
   Genes: QAB_RS0207590 and QAB_RS0207565

4. 14-methyl-3-oxo-pentadecanoyl-ACPNADP+ oxidoreductase, EC 1.1.1.100
   14-methyl-3-oxo-pentadecanoyl-ACP + H+ + NADPH ⇌ 14-methyl-3-hydroxy-pentadecanoyl-ACP + NADP+  (cytosol)
   Genes: QAB_RS0215310 or QAB_RS0202730 or QAB_RS0207580

5. 2-methylpropionyl-ACPmalonyl-[acyl-carrier-protein] C-acyltransferase (decarboxylating), EC 2.3.1.41
   2-methylpropionyl-ACP,isobutyryl-ACP + H+ + Malonyl-[acyl-carrier protein] → 4-methyl-3-oxo-pentanoyl-ACP + acyl carrier protein + CO2  (cytosol)
   Genes: QAB_RS0207590 and QAB_RS0207565

6. 4-methyl-3-oxo-pentanoyl-ACPNADP+ oxidoreductase, EC 1.1.1.100
   4-methyl-3-oxo-pentanoyl-ACP + H+ + NADPH ⇌ 4-methyl-3-hydroxy-pentanoyl-ACP + NADP+  (cytosol)
   Genes: QAB_RS0207580 or QAB_RS0202730 or QAB_RS0215310

7. 3-methylbutanoyl-ACPmalonyl-[acyl-carrier-protein] C-acyltransferase (decarboxylating), EC 2.3.1.41
   3-methylbutanoyl-ACP,isovaleryl-ACP + H+ + Malonyl-[acyl-carrier protein] → 5-methyl-3-oxo-hexanoyl-ACP + acyl carrier protein + CO2  (cytosol)
   Genes: QAB_RS0207590 and QAB_RS0207565

8. 5-methyl-3-oxo-hexanoyl-ACPNADP+ oxidoreductase, EC 1.1.1.100
   5-methyl-3-oxo-hexanoyl-ACP + H+ + NADPH ⇌ 5-methyl-3-hydroxy-hexanoyl-ACP + NADP+  (cytosol)
   Genes: QAB_RS0207580 or QAB_RS0215310 or QAB_RS0202730

9. 5-methyl-3-hydroxy-hexanoyl-ACP hydro-lyase, EC 4.2.1.59
   5-methyl-3-hydroxy-hexanoyl-ACP → 5-methyl-trans-hex-2-enoyl-ACP + H2O  (cytosol)

10. 5mthex2eACP[c][e]:nad[c]P+ oxidoreductase (A-specific), EC 1.3.1.10
   5-methyl-trans-hex-2-enoyl-ACP + H+ + NADPH → 5-methyl-hexanoyl-ACP + NADP+  (cytosol)

11. 5-methyl-hexanoyl-ACPmalonyl-[acyl-carrier-protein] C-acyltransferase (decarboxylating), EC 2.3.1.41
   5-methyl-hexanoyl-ACP + H+ + Malonyl-[acyl-carrier protein] → 7-methyl-3-oxo-octanoyl-ACP + acyl carrier protein + CO2  (cytosol)
   Genes: QAB_RS0207565 and QAB_RS0207590

12. 7-methyl-3-oxo-octanoyl-ACPNADP+ oxidoreductase, EC 1.1.1.100
   7-methyl-3-oxo-octanoyl-ACP + H+ + NADPH ⇌ 7-methyl-3-hydroxy-octanoyl-ACP + NADP+  (cytosol)
   Genes: QAB_RS0207580 or QAB_RS0215310 or QAB_RS0202730

13. 7-methyl-3-hydroxy-octanoyl-ACP hydro-lyase, EC 4.2.1.59
   7-methyl-3-hydroxy-octanoyl-ACP → 7-methyl-trans-oct-2-enoyl-ACP + H2O  (cytosol)

14. 7mtoct2eACP[c][e]:nad[c]P+ oxidoreductase (A-specific), EC 1.3.1.10
   7-methyl-trans-oct-2-enoyl-ACP + H+ + NADPH → 7-methyl-octanoyl-ACP + NADP+  (cytosol)

15. 7-methyl-octanoyl-ACPmalonyl-[acyl-carrier-protein] C-acyltransferase (decarboxylating), EC 2.3.1.41
   7-methyl-octanoyl-ACP + H+ + Malonyl-[acyl-carrier protein] → 9-methyl-3-oxo-decanoyl-ACP + acyl carrier protein + CO2  (cytosol)
   Genes: QAB_RS0207565 and QAB_RS0207590

16. 9-methyl-3-oxo-decanoyl-ACPNADP+ oxidoreductase, EC 1.1.1.100
   9-methyl-3-oxo-decanoyl-ACP + H+ + NADPH ⇌ 9-methyl-3-hydroxy-decanoyl-ACP + NADP+  (cytosol)
   Genes: QAB_RS0207580 or QAB_RS0202730 or QAB_RS0215310

17. 9-methyl-3-hydroxy-decanoyl-ACP hydro-lyase, EC 4.2.1.59
   9-methyl-3-hydroxy-decanoyl-ACP → 9-methyl-trans-dec-2-enoyl-ACP + H2O  (cytosol)

18. 9-methyl-trans-dec-2-enoyl-ACPNAD+ oxidoreductase (A-specific), EC 1.3.1.9
   9-methyl-trans-dec-2-enoyl-ACP + H+ + NADH → 9-methyl-decanoyl-ACP + NAD+  (cytosol)

19. 9-methyl-decanoyl-ACPmalonyl-[acyl-carrier-protein] C-acyltransferase (decarboxylating), EC 2.3.1.41
   9-methyl-decanoyl-ACP + H+ + Malonyl-[acyl-carrier protein] → 11-methyl-3-oxo-dodecanoyl-ACP + acyl carrier protein + CO2  (cytosol)
   Genes: QAB_RS0207590 and QAB_RS0207565

20. 11-methyl-3-oxo-dodecanoyl-ACPNADP+ oxidoreductase, EC 1.1.1.100
   11-methyl-3-oxo-dodecanoyl-ACP + H+ + NADPH ⇌ 11-methyl-3-hydroxy-dodecanoyl-ACP + NADP+  (cytosol)
   Genes: QAB_RS0207580 or QAB_RS0202730 or QAB_RS0215310

21. 11-methyl-3-hydroxy-dodecanoyl-ACP hydro-lyase, EC 4.2.1.59
   11-methyl-3-hydroxy-dodecanoyl-ACP → 11-methyl-trans-dodec-2-enoyl-ACP + H2O  (cytosol)

22. 11-methyl-trans-dodec-2-enoyl-ACPNAD+ oxidoreductase (A-specific), EC 1.3.1.9
   11-methyl-trans-dodec-2-enoyl-ACP + H+ + NADH → 11-methyl-dodecanoyl-ACP + NAD+  (cytosol)

23. 11-methyl-dodecanoyl-ACPmalonyl-[acyl-carrier-protein] C-acyltransferase (decarboxylating), EC 2.3.1.41
   11-methyl-dodecanoyl-ACP + H+ + Malonyl-[acyl-carrier protein] → 13-methyl-3-oxo-tetra-decanoyl-ACP + acyl carrier protein + CO2  (cytosol)
   Genes: QAB_RS0207565 and QAB_RS0207590

24. 13-methyl-3-oxo-tetra-decanoyl-ACPNADP+ oxidoreductase, EC 1.1.1.100
   13-methyl-3-oxo-tetra-decanoyl-ACP + H+ + NADPH ⇌ 13-methyl-3-hydroxy-tetra-decanoyl-ACP + NADP+  (cytosol)
   Genes: QAB_RS0202730 or QAB_RS0215310 or QAB_RS0207580

25. 13-methyl-3-hydroxy-tetra-decanoyl-ACP hydro-lyase, EC 4.2.1.59
   13-methyl-3-hydroxy-tetra-decanoyl-ACP → 13-methyl-trans-tetra-dec-2-enoyl-ACP + H2O  (cytosol)

26. 13-methyl-trans-tetra-dec-2-enoyl-ACPNAD+ oxidoreductase (A-specific), EC 1.3.1.9
   13-methyl-trans-tetra-dec-2-enoyl-ACP + H+ + NADH → 13-methyl-tetra-decanoyl-ACP + NAD+  (cytosol)

27. 13-methyl-tetra-decanoyl-ACPmalonyl-[acyl-carrier-protein] C-acyltransferase (decarboxylating), EC 2.3.1.41
   13-methyl-tetra-decanoyl-ACP + H+ + Malonyl-[acyl-carrier protein] → 15-methyl-3-oxo-hexa-decanoyl-ACP + acyl carrier protein + CO2  (cytosol)
   Genes: QAB_RS0207590 and QAB_RS0207565

28. 15-methyl-3-oxo-hexa-decanoyl-ACPNADP+ oxidoreductase, EC 1.1.1.100
   15-methyl-3-oxo-hexa-decanoyl-ACP + H+ + NADPH ⇌ 15-methyl-3-hydroxy-hexa-decanoyl-ACP + NADP+  (cytosol)
   Genes: QAB_RS0207580 or QAB_RS0202730 or QAB_RS0215310

29. 15-methyl-3-hydroxy-hexa-decanoyl-ACP hydro-lyase, EC 4.2.1.59
   15-methyl-3-hydroxy-hexa-decanoyl-ACP → 15-methyl-trans-hexa-dec-2-enoyl-ACP + H2O  (cytosol)

30. 15-methyl-trans-hexa-dec-2-enoyl-ACPNAD+ oxidoreductase (A-specific), EC 1.3.1.9
   15-methyl-trans-hexa-dec-2-enoyl-ACP + H+ + NADH → 15-methyl-hexa-decanoyl-ACP + NAD+  (cytosol)

31. 4-methyl-3-oxo-hexanoyl-ACPmalonyl-[acyl-carrier-protein] C-acyltransferase (decarboxylating), EC 2.3.1.41
   2-methylbutanoyl-ACP,2-methylbutyryl-ACP + H+ + Malonyl-[acyl-carrier protein] → 4-methyl-3-oxo-hexanoyl-ACP + acyl carrier protein + CO2  (cytosol)
   Genes: QAB_RS0207565 and QAB_RS0207590

32. 4-methyl-3-oxo-hexanoyl-ACPNADP+ oxidoreductase, EC 1.1.1.100
   4-methyl-3-oxo-hexanoyl-ACP + H+ + NADPH ⇌ 4-methyl-3-hydroxy-hexanoyl-ACP + NADP+  (cytosol)
   Genes: QAB_RS0207580 or QAB_RS0202730 or QAB_RS0215310

33. 4-methyl-3-hydroxy-hexanoyl-ACP hydro-lyase, EC 4.2.1.59
   4-methyl-3-hydroxy-hexanoyl-ACP → 4-methyl-trans-hex-2-enoyl-ACP + H2O  (cytosol)

34. 4mthex2eACP[c][e]:nad[c]P+ oxidoreductase (A-specific), EC 1.3.1.10
   4-methyl-trans-hex-2-enoyl-ACP + H+ + NADPH → 4-methyl-hexanoyl-ACP + NADP+  (cytosol)

35. 4-methyl-hexanoyl-ACPmalonyl-[acyl-carrier-protein] C-acyltransferase (decarboxylating), EC 2.3.1.41
   4-methyl-hexanoyl-ACP + H+ + Malonyl-[acyl-carrier protein] → 6-methyl-3-oxo-octanoyl-ACP + acyl carrier protein + CO2  (cytosol)
   Genes: QAB_RS0207590 and QAB_RS0207565

36. 6-methyl-3-oxo-octanoyl-ACPNADP+ oxidoreductase, EC 1.1.1.100
   6-methyl-3-oxo-octanoyl-ACP + H+ + NADPH ⇌ 6-methyl-3-hydroxy-octanoyl-ACP + NADP+  (cytosol)
   Genes: QAB_RS0215310 or QAB_RS0202730 or QAB_RS0207580

37. 6-methyl-3-hydroxy-octanoyl-ACP hydro-lyase, EC 4.2.1.59
   6-methyl-3-hydroxy-octanoyl-ACP → 6-methyl-trans-oct-2-enoyl-ACP + H2O  (cytosol)

38. 6-methyl-trans-oct-2-enoyl-ACPNAD+ oxidoreductase (A-specific), EC 1.3.1.9
   6-methyl-trans-oct-2-enoyl-ACP + H+ + NADH → 6-methyl-octanoyl-ACP + NAD+  (cytosol)

39. 6-methyl-octanoyl-ACPmalonyl-[acyl-carrier-protein] C-acyltransferase (decarboxylating), EC 2.3.1.41
   6-methyl-octanoyl-ACP + H+ + Malonyl-[acyl-carrier protein] → 8-methyl-3-oxo-decanoyl-ACP + acyl carrier protein + CO2  (cytosol)
   Genes: QAB_RS0207565 and QAB_RS0207590

40. 8-methyl-3-oxo-decanoyl-ACPNADP+ oxidoreductase, EC 1.1.1.100
   8-methyl-3-oxo-decanoyl-ACP + H+ + NADPH ⇌ 8-methyl-3-hydroxy-decanoyl-ACP + NADP+  (cytosol)
   Genes: QAB_RS0215310 or QAB_RS0202730 or QAB_RS0207580

41. 8-methyl-3-hydroxy-decanoyl-ACP hydro-lyase, EC 4.2.1.59
   8-methyl-3-hydroxy-decanoyl-ACP → 8-methyl-trans-dec-2-enoyl-ACP + H2O  (cytosol)

42. 8-methyl-trans-dec-2-enoyl-ACPNAD+ oxidoreductase (A-specific), EC 1.3.1.9
   8-methyl-trans-dec-2-enoyl-ACP + H+ + NADH → 8-methyl-decanoyl-ACP + NAD+  (cytosol)

43. 8-methyl-decanoyl-ACPmalonyl-[acyl-carrier-protein] C-acyltransferase (decarboxylating), EC 2.3.1.41
   8-methyl-decanoyl-ACP + H+ + Malonyl-[acyl-carrier protein] → 10-methyl-3-oxo-dodecanoyl-ACP + acyl carrier protein + CO2  (cytosol)
   Genes: QAB_RS0207565 and QAB_RS0207590

44. 10-methyl-3-oxo-dodecanoyl-ACPNADP+ oxidoreductase, EC 1.1.1.100
   10-methyl-3-oxo-dodecanoyl-ACP + H+ + NADPH ⇌ 10-methyl-3-hydroxy-dodecanoyl-ACP + NADP+  (cytosol)
   Genes: QAB_RS0202730 or QAB_RS0215310 or QAB_RS0207580

45. 10-methyl-3-hydroxy-dodecanoyl-ACP hydro-lyase, EC 4.2.1.59
   10-methyl-3-hydroxy-dodecanoyl-ACP → 10-methyl-trans-dodec-2-enoyl-ACP + H2O  (cytosol)

46. 10mtddec2eACP[c][e]:nad[c]P+ oxidoreductase (A-specific), EC 1.3.1.10
   10-methyl-trans-dodec-2-enoyl-ACP + H+ + NADPH → 10-methyl-dodecanoyl-ACP + NADP+  (cytosol)

47. 10-methyl-dodecanoyl-ACPmalonyl-[acyl-carrier-protein] C-acyltransferase (decarboxylating), EC 2.3.1.41
   10-methyl-dodecanoyl-ACP + H+ + Malonyl-[acyl-carrier protein] → 12-methyl-3-oxo-tetra-decanoyl-ACP + acyl carrier protein + CO2  (cytosol)
   Genes: QAB_RS0207590 and QAB_RS0207565

48. 12-methyl-3-oxo-tetra-decanoyl-ACPNADP+ oxidoreductase, EC 1.1.1.100
   12-methyl-3-oxo-tetra-decanoyl-ACP + H+ + NADPH ⇌ 12-methyl-3-hydroxy-tetra-decanoyl-ACP + NADP+  (cytosol)
   Genes: QAB_RS0207580 or QAB_RS0215310 or QAB_RS0202730

49. 12-methyl-3-hydroxy-tetra-decanoyl-ACP hydro-lyase, EC 4.2.1.59
   12-methyl-3-hydroxy-tetra-decanoyl-ACP → 12-methyl-trans-tetra-dec-2-enoyl-ACP + H2O  (cytosol)

50. 12-methyl-trans-tetra-dec-2-enoyl-ACPNAD+ oxidoreductase (A-specific), EC 1.3.1.9
   12-methyl-trans-tetra-dec-2-enoyl-ACP + H+ + NADH → 12-methyl-tetra-decanoyl-ACP + NAD+  (cytosol)

51. 12-methyl-tetra-decanoyl-ACPmalonyl-[acyl-carrier-protein] C-acyltransferase (decarboxylating), EC 2.3.1.41
   12-methyl-tetra-decanoyl-ACP + H+ + Malonyl-[acyl-carrier protein] → 14-methyl-3-oxo-hexa-decanoyl-ACP + acyl carrier protein + CO2  (cytosol)
   Genes: QAB_RS0207590 and QAB_RS0207565

52. 14-methyl-3-oxo-hexa-decanoyl-ACPNADP+ oxidoreductase, EC 1.1.1.100
   14-methyl-3-oxo-hexa-decanoyl-ACP + H+ + NADPH ⇌ 14-methyl-3-hydroxy-hexa-decanoyl-ACP + NADP+  (cytosol)
   Genes: QAB_RS0207580 or QAB_RS0202730 or QAB_RS0215310

53. 14-methyl-3-hydroxy-hexa-decanoyl-ACP hydro-lyase, EC 4.2.1.59
   14-methyl-3-hydroxy-hexa-decanoyl-ACP → 14-methyl-trans-hexa-dec-2-enoyl-ACP + H2O  (cytosol)

54. 14mtpalm2eACP[c][e]:nad[c]P+ oxidoreductase (A-specific), EC 1.3.1.10
   14-methyl-trans-hexa-dec-2-enoyl-ACP + H+ + NADPH → 14-methyl-hexa-decanoyl-ACP + NADP+  (cytosol)

55. 4-methyl-pentanoyl-ACPmalonyl-[acyl-carrier-protein] C-acyltransferase (decarboxylating), EC 2.3.1.41
   4-methyl-pentanoyl-ACP + H+ + Malonyl-[acyl-carrier protein] → 6-methyl-3-oxo-heptanoyl-ACP + acyl carrier protein + CO2  (cytosol)
   Genes: QAB_RS0207590 and QAB_RS0207565

56. 6-methyl-3-oxo-heptanoyl-ACPNADP+ oxidoreductase, EC 1.1.1.100
   6-methyl-3-oxo-heptanoyl-ACP + H+ + NADPH ⇌ 6-methyl-3-hydroxy-heptanoyl-ACP + NADP+  (cytosol)
   Genes: QAB_RS0202730 or QAB_RS0215310 or QAB_RS0207580

57. 6-methyl-heptanoyl-ACPmalonyl-[acyl-carrier-protein] C-acyltransferase (decarboxylating), EC 2.3.1.41
   6-methyl-heptanoyl-ACP + H+ + Malonyl-[acyl-carrier protein] → 8-methyl-3-oxo-nonanoyl-ACP + acyl carrier protein + CO2  (cytosol)
   Genes: QAB_RS0207590 and QAB_RS0207565

58. 8-methyl-3-oxo-nonanoyl-ACPNADP+ oxidoreductase, EC 1.1.1.100
   8-methyl-3-oxo-nonanoyl-ACP + H+ + NADPH ⇌ 8-methyl-3-hydroxy-nonanoyl-ACP + NADP+  (cytosol)
   Genes: QAB_RS0215310 or QAB_RS0202730 or QAB_RS0207580

59. 8-methyl-nonanoyl-ACPmalonyl-[acyl-carrier-protein] C-acyltransferase (decarboxylating), EC 2.3.1.41
   8-methyl-nonanoyl-ACP + H+ + Malonyl-[acyl-carrier protein] → 10-methyl-3-oxo-undecanoyl-ACP + acyl carrier protein + CO2  (cytosol)
   Genes: QAB_RS0207565 and QAB_RS0207590

60. 10-methyl-3-oxo-undecanoyl-ACPNADP+ oxidoreductase, EC 1.1.1.100
   10-methyl-3-oxo-undecanoyl-ACP + H+ + NADPH ⇌ 10-methyl-3-hydroxy-undecanoyl-ACP + NADP+  (cytosol)
   Genes: QAB_RS0207580 or QAB_RS0202730 or QAB_RS0215310

61. 3-hydroxyacyl-CoA dehydratase (3-hydroxyisobutyryl-CoA), EC 4.2.1.17
   2-Methylprop-2-enoyl-CoA + H2O → (S)-3-Hydroxyisobutyryl-CoA  (cytosol)

62. 3-hydroxyacyl-CoA ((R)-3-hydroxybutanoyl-CoA), EC 4.2.1.55
   (R)-3-hydroxybutanoyl-CoA(4-) ⇌ crotonoyl-CoA(4-) + H2O  (cytosol)
   Genes: QAB_RS0206170 or QAB_RS0207055

63. 3-hydroxyacyl-CoA dehydratase (3-hydroxybutanoyl-CoA), EC 4.2.1.17
   (S)-3-hydroxybutanoyl-CoA(4-) ⇌ crotonoyl-CoA(4-) + H2O  (cytosol)

64. 2-Methylprop-2-enoyl-CoA (2-Methylbut-2-enoyl-CoA), EC 4.2.1.17
   2-methylcrotonoyl-CoA(4-) + H2O ⇌ (2S,3S)-3-hydroxy-2-methylbutanoyl-CoA(4-)  (cytosol)

65. 3-hydroxyacyl-CoA dehydrogenase (2-Methylacetoacetyl-CoA), EC 1.1.1.35
   (2S,3S)-3-hydroxy-2-methylbutanoyl-CoA(4-) + NAD+ ⇌ 2-methylacetoacetyl-CoA(4-) + H+ + NADH  (cytosol)

66. Fatty-Acid- Coenzyme A Ligase (Tetradecanoate), EC 6.2.1.3
   ATP + CoA + tetradecanoate (n-C14:0) → AMP + Diphosphate + Tetradecanoyl-CoA (n-C14:0CoA)  (cytosol)
   Genes: QAB_RS0217020

67. C160 Fatty Acid Activation, EC 6.2.1.3
   ATP + CoA + Hexadecanoate (n-C16:0) → AMP + Palmitoyl-CoA (n-C16:0CoA) + Diphosphate  (cytosol)
   Genes: QAB_RS0217020

68. Fatty-Acid- Coenzyme A Ligase (Hexadecenoate)
   ATP + CoA + Hexadecenoate (n-C16:1) ⇌ AMP + Hexadecenoyl-CoA (n-C16:1CoA) + Diphosphate  (cytosol)
   Genes: QAB_RS0217020

69. C180 Fatty Acid Activation, EC 6.2.1.3
   ATP + CoA + octadecanoate (n-C18:0) → AMP + Diphosphate + Stearoyl-CoA (n-C18:0CoA)  (cytosol)
   Genes: QAB_RS0217020

70. C181 Fatty Acid Activation, EC 6.2.1.3
   ATP + CoA + octadecenoate (n-C18:1) → AMP + Octadecenoyl-CoA (n-C18:1CoA) + Diphosphate  (cytosol)
   Genes: QAB_RS0217020

71. fatty-acid--CoA ligase (ANTEISO15), EC 6.2.1.3
   ATP + CoA + Fatty acid (Anteiso-C15:0) ⇌ fa4coa,Anteiso-C15:0 CoA Anteisopentadecanoyl-CoA + AMP + Diphosphate  (cytosol)
   Genes: QAB_RS0217020

72. fatty-acid--CoA ligase (ANTEISO17), EC 6.2.1.3
   ATP + CoA + Fatty acid (Anteiso-C17:0) ⇌ fa12coa,Anteiso-C17:0 CoA Anteisoheptadecanoyl-CoA + AMP + Diphosphate  (cytosol)
   Genes: QAB_RS0217020

73. fatty-acid--CoA ligase (ISO14), EC 6.2.1.3
   ATP + CoA + Fatty acid (Iso-C14:0) ⇌ AMP + fa1coa,Iso-C14:0 CoA Isotetradecanoyl-CoA + Diphosphate  (cytosol)
   Genes: QAB_RS0217020

74. fatty-acid--CoA ligase (ISO15), EC 6.2.1.3
   ATP + CoA + Fatty acid (Iso-C15:0) ⇌ AMP + fa3coa,Iso-C15:0 CoA Isopentadecanoyl-CoA + Diphosphate  (cytosol)
   Genes: QAB_RS0217020

75. fatty-acid--CoA ligase (ISO16), EC 6.2.1.3
   ATP + CoA + Fatty acid (iso-C16:0) ⇌ AMP + fa6coa,Iso-C16:0 CoA Isohexadecanoyl-CoA + Diphosphate  (cytosol)
   Genes: QAB_RS0217020

76. fatty-acid--CoA ligase (ISO17), EC 6.2.1.3
   ATP + CoA + Fatty acid (Iso-C17:0) ⇌ AMP + fa11coa, Iso-C17:0 CoA Isoheptadecanoyl-CoA + Diphosphate  (cytosol)
   Genes: QAB_RS0217020

77. 3-hydroxyacyl-CoA dehydrogenase (acetoacetyl-CoA), EC 1.1.1.35
   Acetoacetyl-CoA + H+ + NADH ⇌ (S)-3-hydroxybutanoyl-CoA(4-) + NAD+  (cytosol)

78. beta-ketoacyl-ACP synthase, EC 2.3.1.41
   Acetyl-ACP + H+ + Malonyl-[acyl-carrier protein] → acyl carrier protein + Acetoacetyl-ACP + CO2  (cytosol)
   Genes: QAB_RS0207590 and QAB_RS0207565

79. 3-oxoacyl-[acyl-carrier-protein] reductase (n-C4:0), EC 1.1.1.100
   Acetoacetyl-ACP + H+ + NADPH ⇌ (3R)-3-Hydroxyacyl-[acyl-carrier protein] + NADP+  (cytosol)
   Genes: QAB_RS0202730 or QAB_RS0215310 or QAB_RS0207580

80. 3-hydroxyacyl-[acyl-carrier-protein] dehydratase (n-C4:0), EC 4.2.1.59
   (3R)-3-Hydroxyacyl-[acyl-carrier protein] → But-2-enoyl-[acyl-carrier protein] + H2O  (cytosol)

81. enoyl-[acyl-carrier-protein] reductase (NADH) (n-C4:0), EC 1.3.1.9
   But-2-enoyl-[acyl-carrier protein] + H+ + NADH → Butyryl-ACP (n-C4:0ACP) + NAD+  (cytosol)

82. 3-oxoacyl-[acyl-carrier-protein] synthase (n-C6:0), EC 2.3.1.41
   Butyryl-ACP (n-C4:0ACP) + H+ + Malonyl-[acyl-carrier protein] → 3-Oxohexanoyl-[acyl-carrier protein] + acyl carrier protein + CO2  (cytosol)
   Genes: QAB_RS0207565 and QAB_RS0207590

83. 3-oxoacyl-[acyl-carrier-protein] reductase (n-C6:0), EC 1.1.1.100
   3-Oxohexanoyl-[acyl-carrier protein] + H+ + NADPH ⇌ (R)-3-Hydroxyhexanoyl-[acyl-carrier protein] + NADP+  (cytosol)
   Genes: QAB_RS0202730 or QAB_RS0215310 or QAB_RS0207580

84. 3-hydroxyacyl-[acyl-carrier-protein] dehydratase (n-C6:0), EC 4.2.1.59
   (R)-3-Hydroxyhexanoyl-[acyl-carrier protein] → H2O + trans-Hex-2-enoyl-[acyl-carrier protein]  (cytosol)

85. enoyl-[acyl-carrier-protein] reductase (NADH) (n-C6:0), EC 1.3.1.9
   H+ + NADH + trans-Hex-2-enoyl-[acyl-carrier protein] → Hexanoyl-ACP (n-C6:0ACP) + NAD+  (cytosol)

86. 3-oxoacyl-[acyl-carrier-protein] synthase (n-C8:0), EC 2.3.1.41
   H+ + Hexanoyl-ACP (n-C6:0ACP) + Malonyl-[acyl-carrier protein] → 3-Oxooctanoyl-[acyl-carrier protein] + acyl carrier protein + CO2  (cytosol)
   Genes: QAB_RS0207590 and QAB_RS0207565

87. 3-oxoacyl-[acyl-carrier-protein] reductase (n-C8:0), EC 1.1.1.100
   3-Oxooctanoyl-[acyl-carrier protein] + H+ + NADPH ⇌ (R)-3-Hydroxyoctanoyl-[acyl-carrier protein] + NADP+  (cytosol)
   Genes: QAB_RS0215310 or QAB_RS0202730 or QAB_RS0207580

88. 3-hydroxyacyl-[acyl-carrier-protein] dehydratase (n-C8:0), EC 4.2.1.59
   (R)-3-Hydroxyoctanoyl-[acyl-carrier protein] → H2O + trans-Oct-2-enoyl-[acyl-carrier protein]  (cytosol)

89. enoyl-[acyl-carrier-protein] reductase (NADH) (n-C8:0), EC 1.3.1.9
   H+ + NADH + trans-Oct-2-enoyl-[acyl-carrier protein] → NAD+ + Octanoyl-ACP (n-C8:0ACP)  (cytosol)

90. 3-oxoacyl-[acyl-carrier-protein] synthase (n-C10:0), EC 2.3.1.41
   H+ + Malonyl-[acyl-carrier protein] + Octanoyl-ACP (n-C8:0ACP) → 3-Oxodecanoyl-[acyl-carrier protein] + acyl carrier protein + CO2  (cytosol)
   Genes: QAB_RS0207590 and QAB_RS0207565

91. 3-oxoacyl-[acyl-carrier-protein] reductase (n-C10:0), EC 1.1.1.100
   3-Oxodecanoyl-[acyl-carrier protein] + H+ + NADPH ⇌ (R)-3-Hydroxydecanoyl-[acyl-carrier protein] + NADP+  (cytosol)
   Genes: QAB_RS0215310 or QAB_RS0202730 or QAB_RS0207580

92. 3-hydroxyacyl-[acyl-carrier-protein] dehydratase (n-C10:0), EC 4.2.1.59
   (R)-3-Hydroxydecanoyl-[acyl-carrier protein] → H2O + trans-Dec-2-enoyl-[acyl-carrier protein]  (cytosol)

93. enoyl-[acyl-carrier-protein] reductase (NADH) (n-C10:0), EC 1.3.1.9
   H+ + NADH + trans-Dec-2-enoyl-[acyl-carrier protein] → Decanoyl-ACP (n-C10:0ACP) + NAD+  (cytosol)

94. 3-oxoacyl-[acyl-carrier-protein] synthase (n-C12:0), EC 2.3.1.41
   Decanoyl-ACP (n-C10:0ACP) + H+ + Malonyl-[acyl-carrier protein] → 3-Oxododecanoyl-[acyl-carrier protein] + acyl carrier protein + CO2  (cytosol)
   Genes: QAB_RS0207590 and QAB_RS0207565

95. 3-oxoacyl-[acyl-carrier-protein] reductase (n-C12:0), EC 1.1.1.100
   3-Oxododecanoyl-[acyl-carrier protein] + H+ + NADPH ⇌ (R)-3-Hydroxydodecanoyl-[acyl-carrier protein] + NADP+  (cytosol)
   Genes: QAB_RS0215310 or QAB_RS0202730 or QAB_RS0207580

96. 3-hydroxyacyl-[acyl-carrier-protein] dehydratase (n-C12:0), EC 4.2.1.59
   (R)-3-Hydroxydodecanoyl-[acyl-carrier protein] → H2O + trans-Dodec-2-enoyl-[acyl-carrier protein]  (cytosol)

97. enoyl-[acyl-carrier-protein] reductase (NADH) (n-C12:0), EC 1.3.1.9
   H+ + NADH + trans-Dodec-2-enoyl-[acyl-carrier protein] → Dodecanoyl-ACP (n-C12:0ACP) + NAD+  (cytosol)

98. 3-oxoacyl-[acyl-carrier-protein] synthase (n-C14:0), EC 2.3.1.41
   Dodecanoyl-ACP (n-C12:0ACP) + H+ + Malonyl-[acyl-carrier protein] → 3-Oxotetradecanoyl-[acyl-carrier protein] + acyl carrier protein + CO2  (cytosol)
   Genes: QAB_RS0207565 and QAB_RS0207590

99. 3-oxoacyl-[acyl-carrier-protein] reductase (n-C14:0), EC 1.1.1.100
   3-Oxotetradecanoyl-[acyl-carrier protein] + H+ + NADPH ⇌ (R)-3-Hydroxytetradecanoyl-[acyl-carrier protein] + NADP+  (cytosol)
   Genes: QAB_RS0215310 or QAB_RS0202730 or QAB_RS0207580

100. 3-hydroxyacyl-[acyl-carrier-protein] dehydratase (n-C14:0), EC 4.2.1.59
   (R)-3-Hydroxytetradecanoyl-[acyl-carrier protein] → H2O + trans-Tetradec-2-enoyl-[acyl-carrier protein]  (cytosol)

101. enoyl-[acyl-carrier-protein] reductase (NADH) (n-C14:0), EC 1.3.1.9
   H+ + NADH + trans-Tetradec-2-enoyl-[acyl-carrier protein] → Myristoyl-ACP (n-C14:0ACP) + NAD+  (cytosol)

102. 3-oxoacyl-[acyl-carrier-protein] synthase (n-C16:0), EC 2.3.1.41
   H+ + Malonyl-[acyl-carrier protein] + Myristoyl-ACP (n-C14:0ACP) → 3-Oxohexadecanoyl-[acyl-carrier protein] + acyl carrier protein + CO2  (cytosol)
   Genes: QAB_RS0207590 and QAB_RS0207565

103. 3-oxoacyl-[acyl-carrier-protein] reductase (n-C16:0), EC 1.1.1.100
   3-Oxohexadecanoyl-[acyl-carrier protein] + H+ + NADPH ⇌ R-3-hydroxypalmitoyl-[acyl-carrier protein] + NADP+  (cytosol)
   Genes: QAB_RS0202730 or QAB_RS0215310 or QAB_RS0207580

104. 3-hydroxyacyl-[acyl-carrier-protein] dehydratase (n-C16:0), EC 4.2.1.59
   R-3-hydroxypalmitoyl-[acyl-carrier protein] → H2O + trans-Hexadec-2-enoyl-[acyl-carrier protein]  (cytosol)

105. enoyl-[acyl-carrier-protein] reductase (NADH) (n-C16:0), EC 1.3.1.9
   H+ + NADH + trans-Hexadec-2-enoyl-[acyl-carrier protein] → NAD+ + Palmitoyl-ACP (n-C16:0ACP)  (cytosol)

106. 3-oxoacyl-[acyl-carrier-protein] synthase (n-C18:0), EC 2.3.1.41
   H+ + Malonyl-[acyl-carrier protein] + Palmitoyl-ACP (n-C16:0ACP) → 3-Oxooctadecanoyl-[acyl-carrier protein] + acyl carrier protein + CO2  (cytosol)
   Genes: QAB_RS0207565 and QAB_RS0207590

107. 3-oxoacyl-[acyl-carrier-protein] reductase (n-C18:0), EC 1.1.1.100
   3-Oxooctadecanoyl-[acyl-carrier protein] + H+ + NADPH ⇌ (R)-3-Hydroxyoctadecanoyl-[acyl-carrier protein] + NADP+  (cytosol)
   Genes: QAB_RS0202730 or QAB_RS0215310 or QAB_RS0207580

108. 3-hydroxyacyl-[acyl-carrier-protein] dehydratase (n-C18:0), EC 4.2.1.59
   (R)-3-Hydroxyoctadecanoyl-[acyl-carrier protein] → H2O + trans-octadec-2-enoyl-[acyl-carrier protein]  (cytosol)

109. enoyl-[acyl-carrier-protein] reductase (NADH) (n-C18:0), EC 1.3.1.9
   H+ + NADH + trans-octadec-2-enoyl-[acyl-carrier protein] → NAD+ + Octadecanoyl-ACP (n-C18:0ACP)  (cytosol)

Subsystem: Fatty acid synthesis